AGORA2 Haemophilus influenzae PittAA: Nucleotide salvage pathway
Organism: Haemophilus influenzae PittAA
4 reactions and 5 genes.
Reactions are grouped by the subsystem they have in other AGORA2 strains.

1. Adenine Phosphoribosyltransferase (ADPT), EC 2.4.2.7, 2.4.2.8
   Adenine + 5-Phospho-alpha-D-ribose 1-diphosphate → AMP + Diphosphate  (cytoplasm)
   Genes: CGSHIAA_RS07325
   Rhea 16612; KEGG R00190; MetaNetX MNXR95482

2. Guanine Phosphoribosyltransferase (GUAPRT), EC 2.4.2.22, 2.4.2.7, 2.4.2.8
   Guanine + 5-Phospho-alpha-D-ribose 1-diphosphate → GMP + Diphosphate  (cytoplasm)
   Genes: CGSHIAA_RS01850 or CGSHIAA_RS02170
   Rhea 25427; KEGG R01229; MetaNetX MNXR100409

3. Hypoxanthine Phosphoribosyltransferase (Hypoxanthine) (HXPRT), EC 2.4.2.8
   Hypoxanthine + 5-Phospho-alpha-D-ribose 1-diphosphate → IMP + Diphosphate  (cytoplasm)
   Genes: CGSHIAA_RS01850
   Rhea 17976; KEGG R01132; MetaNetX MNXR100752

4. uracil phosphoribosyltransferase (UPPRT), EC 2.4.2.9
   5-Phospho-alpha-D-ribose 1-diphosphate + uracil → Diphosphate + UMP  (cytoplasm)
   Genes: CGSHIAA_RS06875 and (CGSHIAA_RS06875 or CGSHIAA_RS07315)
   KEGG R00966; MetaNetX MNXR105142